Glycine, serine and threonine metabolism in Escherichia coli str. K-12 substr. W3110
Subsystem of Escherichia coli W3110 (ModelSEED/ProjectNotebooks), a genome-scale metabolic model of Escherichia coli str. K-12 substr. W3110. It holds 24 reactions and 27 genes.
The model file names no subsystems; reactions are grouped by the subsystem or pathway that their identifiers have in BiGG, VMH, KEGG or MetaCyc, so a group may be only a fragment of its pathway.

1. Aminoacetone:oxygen oxidoreductase(deaminating)(flavin-containing), EC 1.4.3.21, 1.4.3.4
   O2 + H2O + Aminoacetone => 2-Oxopropanal + NH3 + H2O2  (cytosol)
   Genes: peg_1349

2. p-cumic alcohol:NAD+ oxidoreductase, EC 1.2.1.8
   NAD + H2O + Betaine aldehyde <=> NADH + 2 H+ + BET  (cytosol)
   Genes: peg_301

3. p-Cumic alcohol:NADP+ oxidoreductase, EC 1.2.1.8
   NADP + H2O + Betaine aldehyde <=> NADPH + 2 H+ + BET  (cytosol)
   Genes: peg_301

4. D-serine ammonia-lyase, EC 4.3.1.18
   D-Serine => NH3 + Pyruvate  (cytosol)
   Genes: peg_2302

5. L-O-Phosphoserine phosphohydrolase, EC 3.1.3.3
   phosphoserine + H2O => Phosphate + L-Serine + H+  (cytosol)
   Genes: peg_4212

6. L-serine ammonia-lyase, EC 4.2.1.13, 4.3.1.17, 4.3.1.19
   L-Serine => NH3 + Pyruvate  (cytosol)
   Genes: peg_2699

7. 5,10-Methylenetetrahydrofolate:glycine hydroxymethyltransferase, EC 2.1.2.1
   H2O + 5-10-Methylenetetrahydrofolate + Glycine <=> Tetrahydrofolate + L-Serine  (cytosol)
   Genes: peg_2473

8. L-Serine hydro-lyase (adding indoleglycerol-phosphate), EC 4.2.1.20
   L-Serine + Indoleglycerol phosphate <=> Glyceraldehyde3-phosphate + H2O + L-Tryptophan  (cytosol)
   Genes: peg_1223 and peg_1222

9. S-aminomethyldihydrolipoylprotein:(6S)-tetrahydrofolate, EC 2.1.2.10
   Tetrahydrofolate + S-Aminomethyldihydrolipoylprotein => Dihydrolipolprotein + 5-10-Methylenetetrahydrofolate + NH3  (cytosol)
   Genes: peg_2800 and peg_2799

10. dihydrolipoylprotein:NAD+ oxidoreductase, EC 1.8.1.4
   NAD + Dihydrolipolprotein <=> NADH + H+ + Lipoylprotein  (cytosol)
   Genes: peg_113 or peg_2799 or peg_2798

11. glycine:lipoylprotein oxidoreductase (decarboxylating and, EC 1.4.4.2
   Glycine + H+ + Lipoylprotein => S-Aminomethyldihydrolipoylprotein + CO2  (cytosol)
   Genes: peg_2798

12. ATP:L-homoserine O-phosphotransferase, EC 2.7.1.39
   L-Homoserine + ATP <=> O-Phospho-L-homoserine + ADP  (cytosol)
   Genes: peg_3

13. O-Phospho-L-homoserine phospho-lyase (adding water), EC 4.2.3.1, 4.2.99.2
   O-Phospho-L-homoserine + H2O => Phosphate + H+ + L-Threonine  (cytosol)
   Genes: peg_4

14. L-Threonine acetaldehyde-lyase, EC 4.1.2.5
   L-Threonine <=> Acetaldehyde + Glycine  (cytosol)
   Genes: peg_837

15. Succinyl-CoA:glycine C-succinyl-transferase(decarboxylating), EC 2.3.1.29
   Glycine + Acetyl-CoA <=> L-2-Amino-acetoacetate + CoA  (cytosol)
   Genes: peg_3510

16. L-Threonine:NAD+ oxidoreductase, EC 1.1.1.103
   NAD + L-Threonine <=> NADH + H+ + L-2-Amino-acetoacetate  (cytosol)
   Genes: peg_3511

17. L-threonine ammonia-lyase, EC 4.3.1.19
   L-Threonine => 2-Oxobutyrate + NH3  (cytosol)
   Genes: peg_3001 or peg_3360

18. L-Homoserine:NAD+ oxidoreductase, EC 1.1.1.3
   NAD + L-Homoserine <=> L-Aspartate4-semialdehyde + NADH + H+  (cytosol)
   Genes: peg_3205 or peg_2

19. L-Homoserine:NADP+ oxidoreductase, EC 1.1.1.3
   NADP + L-Homoserine <=> L-Aspartate4-semialdehyde + NADPH + H+  (cytosol)
   Genes: peg_3205 or peg_2

20. 3-Phosphoserine:2-oxoglutarate aminotransferase, EC 2.6.1.52
   2-Oxoglutarate + phosphoserine <=> 3-Phosphonooxypyruvate + L-Glutamate  (cytosol)
   Genes: peg_873

21. 3-Phospho-D-glycerate:NAD+ 2-oxidoreductase, EC 1.1.1.95
   NAD + 3-Phosphoglycerate <=> NADH + 3-Phosphonooxypyruvate + H+  (cytosol)
   Genes: peg_2807

22. ATP:L-aspartate 4-phosphotransferase, EC 2.7.2.4
   L-Aspartate + H+ + ATP <=> 4-Phospho-L-aspartate + ADP  (cytosol)
   Genes: peg_3861 or peg_3205 or peg_2

23. L-Aspartate-4-semialdehyde:NADP+ oxidoreductase (phosphorylating), EC 1.2.1.11
   NADPH + 4-Phospho-L-aspartate => L-Aspartate4-semialdehyde + NADP + Phosphate  (cytosol)
   Genes: peg_3694

24. ATP:(R)-glycerate 3-phosphotransferase, EC 2.7.1.31
   Glycerate + ATP <=> ADP + 3-Phosphoglycerate  (cytosol)
   Genes: peg_3006 or peg_498